SRR9220356.asm1 (Gibbons-Lab/2021_microbiome_course_data): Inositol phosphate metabolism
Organism: an organism or community that the file does not name
3 reactions and 3 genes.
The model file names no subsystems; reactions are grouped by the subsystem or pathway that their identifiers have in BiGG, VMH, KEGG or MetaCyc, so a group may be only a fragment of its pathway.

1. Myo Inositol 1 phosphate synthase (MI1PS), EC 5.5.1.4
   D-Glucose 6-phosphate => 1D-myo-Inositol 1-phosphate  (cytosol)
   Genes: k141_87_10

2. 1D-myo-inositol-3-phosphate lyase (isomerizing) (MI3PS), EC 5.5.1.4
   D-Glucose 6-phosphate <=> 1D-myo-Inositol 3-phosphate  (cytosol)

3. 1D-myo-Inositol 3-phosphate phosphohydrolase (MI3PP), EC 3.1.3.25
   H2O + 1D-myo-Inositol 3-phosphate => Myo-Inositol + Phosphate  (cytosol)
   Genes: k141_87_146 or k141_89_33